AGORA2 Cutibacterium acnes SK187: Phenylalanine metabolism
Organism: Cutibacterium acnes SK187
14 reactions and 20 genes.

1. 3-deoxy-D-arabino-heptulosonate 7-phosphate synthetase, EC 4.1.2.15
   D-Erythrose 4-phosphate + H2O + Phosphoenolpyruvate → 2-Dehydro-3-deoxy-D-arabino-heptonate 7-phosphate + phosphate  (cytosol)
   Genes: HMPREF1034_RS01645 and unknown genes

2. 3-dehydroquinate synthase, EC 4.2.3.4
   2-Dehydro-3-deoxy-D-arabino-heptonate 7-phosphate → 3-Dehydroquinate + phosphate  (cytosol)
   Genes: WP_002516868.1 or WP_002517435.1 or HMPREF1034_RS05195 or WP_002518391.1

3. 3-dehydroquinate dehydratase, irreversible, EC 4.2.1.10
   3-Dehydroquinate → 3-Dehydroshikimate + H2O  (cytosol)
   Genes: HMPREF1034_RS07280 or WP_002514685.1

4. shikimate dehydrogenase, EC 1.1.1.25
   3-Dehydroshikimate + H+ + NADPH ⇌ NADP+ + Shikimate  (cytosol)
   Genes: HMPREF1034_RS05210 or WP_002517940.1

5. shikimate kinase, EC 2.7.1.71
   ATP + Shikimate → ADP + H+ + Shikimate 5-phosphate  (cytosol)
   Genes: 686659.3.1120_1.peg

6. 3-phosphoshikimate 1-carboxyvinyltransferase, EC 2.5.1.19
   Phosphoenolpyruvate + Shikimate 5-phosphate ⇌ 5-O-(1-Carboxyvinyl)-3-phosphoshikimate + phosphate  (cytosol)
   Genes: 686659.3.1207_6.peg

7. chorismate synthase, EC 4.2.3.5
   5-O-(1-Carboxyvinyl)-3-phosphoshikimate → chorismate + phosphate  (cytosol)
   Genes: 686659.3.1119.peg

8. chorismate mutase, EC 5.4.99.5
   chorismate → Prephenate  (cytosol)
   Genes: 686659.3.775_10.peg

9. L-arogenate:2-oxoglutarate aminotransferase, EC 2.6.1.57
   L-Arogenate + Oxaloacetate ⇌ L-aspartate + Prephenate  (cytosol)
   Genes: 686659.3.1090_20.peg or 686659.3.829_21.peg or 686659.3.99_17.peg

10. prephenate dehydratase, EC 4.2.1.51
   H+ + Prephenate → CO2 + H2O + keto-phenylpyruvate  (cytosol)
   Genes: 686659.3.1611_13.peg

11. Phenylalanine Transaminase, EC 2.6.1.1, 2.6.1.42, 2.6.1.5, 2.6.1.57, 2.6.1.58, 2.6.1.9
   2-Oxoglutarate + L-phenylalanine ⇌ L-glutamate + keto-phenylpyruvate  (cytosol)
   Genes: 686659.3.1090_20.peg or 686659.3.829_21.peg or 686659.3.99_17.peg

12. 2-hydroxy-6-ketonona-2,4-dienedioic acid hydrolase, EC 3.7.1.-
   H2O + 2-Hydroxy-6-oxonona-2,4-diene-1,9-dioate → H+ + 2-Oxopent-4-enoate + Succinate  (cytosol)
   Genes: HMPREF1034_RS08420

13. 2-hydroxy-6-ketononotrienedioate hydrolase, EC 3.7.1.14
   H2O + 2-hydroxy-6-ketononatrienedioate → Fumarate + H+ + 2-Oxopent-4-enoate  (cytosol)
   Genes: HMPREF1034_RS08420

14. L-Phenylalanine ammonia-lyase
   L-phenylalanine ⇌ trans-Cinnamate + Ammonium  (cytosol)
   Genes: WP_002518175.1 or HMPREF1034_RS02210

Genes: 686659.3.775_10.peg, 686659.3.1119.peg, HMPREF1034_RS01645, WP_002516868.1, WP_002517435.1, HMPREF1034_RS05195, WP_002518391.1, HMPREF1034_RS07280, WP_002514685.1, HMPREF1034_RS08420, 686659.3.1090_20.peg, 686659.3.829_21.peg, 686659.3.99_17.peg, 686659.3.1611_13.peg, 686659.3.1207_6.peg, WP_002518175.1, HMPREF1034_RS02210, HMPREF1034_RS05210, WP_002517940.1, 686659.3.1120_1.peg